# De Novo Triacylglycerol Biosynthesis TG(a-25:0/16:0/i-18:0) (SMP0107054, PW108095)

Organism: Rattus norvegicus
Category: Metabolic

## Reactions and transport
1. NADH + Dihydroxyacetone phosphate + Hydrogen Ion => NAD + Glycerol 3-phosphate; enzyme: Glycerol-3-phosphate dehydrogenase [NAD(+)], cytoplasmic (Gpd1l)
2. Anteisopentacosanoyl-CoA + Glycerol 3-phosphate => Coenzyme A + LPA(a-25:0/0:0); enzyme: Glycerol-3-phosphate acyltransferase 2, mitochondrial (Gpat2)
3. Transport: LPA(a-25:0/0:0) [Mitochondrial Outer Membrane] => LPA(a-25:0/0:0) [Endoplasmic Reticulum Membrane]
4. LPA(a-25:0/0:0) + Palmityl-CoA => Coenzyme A + PA(a-25:0/16:0); enzyme: 1-acylglycerol-3-phosphate O-acyltransferase 1
5. PA(a-25:0/16:0) + Water => DG(a-25:0/16:0/0:0) + Phosphate; enzyme: Lipin 2
6. DG(a-25:0/16:0/0:0) + Isooctadecanoyl-CoA => Coenzyme A + TG(a-25:0/16:0/i-18:0); enzyme: Diacylglycerol O-acyltransferase (Dgat1)

## Linked pathways
Glycolysis via Dihydroxyacetone phosphate

## Proteins
Glycerol-3-phosphate dehydrogenase [NAD(+)] (Gpd1l, D3ZAP9); Glycerol-3-phosphate acyltransferase 2, mitochondrial (Gpat2, D3ZI76); 1-acylglycerol-3-phosphate O-acyltransferase 1; Lipin 2; Diacylglycerol O-acyltransferase 1 (Dgat1, Q9ERM3)

## Metabolites
Anteisopentacosanoyl-CoA; Coenzyme A; DG(a-25:0/16:0/0:0); Dihydroxyacetone phosphate; Glycerol 3-phosphate; Hydrogen Ion; Isooctadecanoyl-CoA; LPA(a-25:0/0:0); NAD; NADH; PA(a-25:0/16:0); Palmityl-CoA; Phosphate; TG(a-25:0/16:0/i-18:0); Water

## Description
A triglyceride (TG, triacylglycerol, TAG, or triacylglyceride) is an ester derived from glycerol and three fatty acids. Triglycerides are the main constituents of body fat in humans and other animals, as well as vegetable fat. They are also present in the blood to enable the bidirectional transference of adipose fat and blood glucose from the liver, and are a major component of human skin oils (Wikipedia). De novo biosynthesis of triglycerides is also known as the phosphatidic acid pathway, and it is mainly associated with the liver and adipose tissue. All membrane-localized enzymes are coloured dark green in the image. First, dihydroxyacetone phosphate (or glycerone phosphate) from glycolysis is used by the cytosolic enzyme glycerol-3-phosphate dehydrogenase [NAD(+)] to synthesize sn-glycerol 3-phosphate. Second, the mitochondrial outer membrane enzyme glycerol-3-phosphate acyltransferase esterifies an acyl-group to the sn-1 position of sn-glycerol 3-phosphate to form 1-acyl-sn-glycerol 3-phosphate (lysophosphatidic acid or LPA). The next three steps are localized to the endoplasmic reticulum membrane. The enzyme 1-acyl-sn-glycerol-3-phosphate acyltransferase converts LPA into phosphatidic acid (1,2-diacyl-sn-glycerol 3-phosphate) by esterifying an acyl-group to the sn-2 position of the glycerol backbone. Next, magnesium-dependent phosphatidate phosphatase catalyzes the conversion of phosphatidic acid into diacylglycerol. Last, the enzyme diacylglycerol O-acyltransferase synthesizes triacylglycerol from diacylglycerol and a fatty acyl-CoA.